# Galactose metabolism - Leptospira interrogans serovar Lai IPAV
KEGG pathway lie00052
Organism: Leptospira interrogans serovar Lai IPAV (Prokaryotes > Bacteria > Spirochaetota > Leptospira)
Projected from a reference pathway through KEGG orthologs, so not all of it need apply to this organism.
Class: Metabolism > Carbohydrate metabolism

Galactose degradation, Leloir pathway, galactose => alpha-D-glucose-1P (module M00632, partly present)
1) D-Galactose => alpha-D-Galactose. Reaction R10619. No gene is listed for this step.
2) alpha-D-Galactose => alpha-D-Galactose 1-phosphate. ATP + alpha-D-Galactose <=> ADP + alpha-D-Galactose 1-phosphate (R01092, EC 2.7.1.6). Catalysed by galactokinase: galK (LIF_A3107).
3) alpha-D-Galactose 1-phosphate + UDP-glucose <=> UDP-alpha-D-galactose + D-Glucose 1-phosphate. Reaction R00955. No gene is listed for this step.
4) UDP-alpha-D-galactose <=> UDP-glucose. UDP-glucose <=> UDP-alpha-D-galactose (R00291, EC 5.1.3.2). Catalysed by UDP-glucose 4-epimerase: wcaG (LIF_A1267), LIF_A1320, galE (LIF_A3154).

Further reactions
D-Tagatose 6-phosphate <=> D-Tagatose 1,6-bisphosphate. D-Tagatose 6-phosphate + ATP <=> D-Tagatose 1,6-bisphosphate + ADP (R03236, EC 2.7.1.11). Catalysed by 6-phosphofructokinase 1: pfkA (LIF_B090).
D-Tagatose 6-phosphate <=> D-Tagatose 1,6-bisphosphate. CTP + D-Tagatose 6-phosphate <=> CDP + D-Tagatose 1,6-bisphosphate (R03237, EC 2.7.1.11). Catalysed by 6-phosphofructokinase 1: pfkA.
D-Tagatose 6-phosphate <=> D-Tagatose 1,6-bisphosphate. UTP + D-Tagatose 6-phosphate <=> UDP + D-Tagatose 1,6-bisphosphate (R03238, EC 2.7.1.11). Catalysed by 6-phosphofructokinase 1: pfkA.
D-Tagatose 6-phosphate <=> D-Tagatose 1,6-bisphosphate. ITP + D-Tagatose 6-phosphate <=> IDP + D-Tagatose 1,6-bisphosphate (R03239, EC 2.7.1.11). Catalysed by 6-phosphofructokinase 1: pfkA.
alpha-D-Glucose <=> alpha-D-Glucose 6-phosphate. ATP + alpha-D-Glucose <=> ADP + alpha-D-Glucose 6-phosphate (R01786, EC 2.7.1.2). Catalysed by glucokinase: nagC (LIF_A1149).
Galactan => D-Galactose. Galactan + H2O <=> D-Galactose + Galactan (R01105, EC 3.2.1.23). Catalysed by beta-galactosidase: lacA (LIF_A0031).
alpha-D-Galactosyl-(1->3)-1D-myo-inositol <=> D-Galactose + myo-Inositol. alpha-D-Galactosyl-(1->3)-1D-myo-inositol + H2O <=> myo-Inositol + D-Galactose (R01194, EC 3.2.1.22). Catalysed by alpha-galactosidase: LIF_A2371.
Raffinose => Sucrose. Raffinose + H2O <=> D-Galactose + Sucrose (R01103, EC 3.2.1.22). Catalysed by alpha-galactosidase: LIF_A2371.
Sucrose => D-Glucose + D-Fructose. Sucrose + H2O <=> D-Fructose + D-Glucose (R00801, EC 3.2.1.20). Catalysed by alpha-glucosidase: amyA (LIF_A1176).
Melibiose => D-Galactose + D-Glucose. Melibiose + H2O <=> D-Galactose + D-Glucose (R01101, EC 3.2.1.22). Catalysed by alpha-galactosidase: LIF_A2371.
Stachyose => D-Galactose + Raffinose. Stachyose + H2O <=> Raffinose + D-Galactose (R03634, EC 3.2.1.22). Catalysed by alpha-galactosidase: LIF_A2371.
D-Gal alpha 1->6D-Gal alpha 1->6D-Glucose => Melibiose + D-Galactose. D-Gal alpha 1->6D-Gal alpha 1->6D-Glucose + H2O <=> D-Galactose + Melibiose (R05549, EC 3.2.1.22). Catalysed by alpha-galactosidase: LIF_A2371.
D-Glucose 1-phosphate <=> UDP-glucose. UTP + D-Glucose 1-phosphate <=> Diphosphate + UDP-glucose (R00289, EC 2.7.7.9). Catalysed by UTP--glucose-1-phosphate uridylyltransferase: LIF_B206.
D-Glucose 1-phosphate <=> alpha-D-Glucose 6-phosphate (R00959, EC 5.4.2.2). Catalysed by phosphoglucomutase: manB (LIF_A1752).
3-beta-D-Galactosyl-sn-glycerol <=> Glycerol + D-Galactose. 3-beta-D-Galactosyl-sn-glycerol + H2O <=> D-Galactose + Glycerol (R01104, EC 3.2.1.22). Catalysed by alpha-galactosidase: LIF_A2371.
Epimelibiose <=> D-Mannose + D-Galactose. Epimelibiose + H2O <=> D-Mannose + D-Galactose (R01329, EC 3.2.1.22). Catalysed by alpha-galactosidase: LIF_A2371.
Melibiitol <=> D-Sorbitol + D-Galactose. Melibiitol + H2O <=> D-Sorbitol + D-Galactose (R02926, EC 3.2.1.22). Catalysed by alpha-galactosidase: LIF_A2371.
